Pathway: Biosynthesis of secondary metabolites - Penaeus chinensis (fleshy prawn) (part 2 of 2)
KEGG pathway pchn01110
Organism: Penaeus chinensis (fleshy prawn) (Eukaryotes > Animals > other Arthropods > Crustaceans)
Genes are placed on KEGG's reference pathway by orthology. The organism may not use every step.

Further reactions:
  Phosphatidate <=> 1-Acyl-sn-glycerol 3-phosphate. Phosphatidate + CoA <=> 1-Acyl-sn-glycerol 3-phosphate + Acyl-CoA (R02241, EC 2.3.1.51). Catalysed by lysophosphatidate acyltransferase: 125041438; lysocardiolipin and lysophospholipid acyltransferase: 125026730; lysophosphatidic acid acyltransferase / lysophosphatidylinositol acyltransferase: 125039067; lysophosphatidiate acyltransferase: 125027921.
  1,2-Diacyl-sn-glycerol <=> Phosphatidate. ATP + 1,2-Diacyl-sn-glycerol <=> ADP + Phosphatidate (R02240, EC 2.7.1.107). Catalysed by diacylglycerol kinase (ATP): rdgA (125030602), Dgk (125042481), 125046524, 125047600, Dgkepsilon (125047856).
  Links Triacylglycerol and 1,2-Diacyl-sn-glycerol. Triacylglycerol + CoA <=> 1,2-Diacyl-sn-glycerol + Acyl-CoA (R02251, EC 2.3.1.20). Catalysed by diacylglycerol O-acyltransferase 1: mdy (125036882).
  Phosphatidylcholine <=> (9Z,12Z,15Z)-Octadecatrienoic acid. Phosphatidylcholine + H2O <=> 1-Acyl-sn-glycero-3-phosphocholine + (9Z,12Z,15Z)-Octadecatrienoic acid (R07859, EC 3.1.1.4). Catalysed by secretory phospholipase A2: 125031101, 125031256, 125033019, 125034791, 125045014; cytosolic phospholipase A2: 125029523; calcium-independent phospholipase A2: iPLA2-VIA (125044739), 125047204.
  Phosphatidylethanolamine <=> 1,2-Diacyl-sn-glycerol. Phosphatidylethanolamine + H2O <=> 1,2-Diacyl-sn-glycerol + Ethanolamine phosphate (R02052, EC 3.1.4.62). Catalysed by sphingomyelin synthase / ceramide phosphoethanolamine synthase / phosphatidylethanolamine phospholipase C: 125041125; ceramide phosphoethanolamine synthase / phosphatidylethanolamine phospholipase C: 125041070.
  Phosphatidylethanolamine <=> 1,2-Diacyl-sn-glycerol. CDP-ethanolamine + 1,2-Diacyl-sn-glycerol <=> CMP + Phosphatidylethanolamine (R02057, EC 2.7.8.1). Catalysed by ethanolaminephosphotransferase: 125033504, bbc (125040834).
  Phosphatidylserine <=> Phosphatidylethanolamine. Phosphatidylethanolamine + L-Serine <=> Phosphatidylserine + Ethanolamine (R07376, EC 2.7.8.29). Catalysed by phosphatidylserine synthase 2: 125041160.
  ADP <=> ATP. ATP + NDP <=> ADP + Nucleoside triphosphate (R00331, EC 2.7.4.6). Catalysed by nucleoside-diphosphate kinase: nmdyn-D7 (125033376), awd (125039450), 125041447.
  L-Ornithine <=> L-Glutamate 5-semialdehyde. L-Ornithine + 2-Oxoglutarate <=> L-Glutamate 5-semialdehyde + L-Glutamate (R00667, EC 2.6.1.13). Catalysed by ornithine--oxo-acid transaminase: Oat (125031231).
  L-Glutamate 5-semialdehyde <=> L-Glutamyl 5-phosphate. L-Glutamate 5-semialdehyde + Orthophosphate + NADP+ <=> L-Glutamyl 5-phosphate + NADPH + H+ (R03313, EC 1.2.1.41). Catalysed by delta-1-pyrroline-5-carboxylate synthetase: P5CS.
  L-Ornithine <=> Putrescine. L-Ornithine <=> Putrescine + CO2 (R00670, EC 4.1.1.17). Catalysed by ornithine decarboxylase: 125044653.
  S-Adenosylmethioninamine + Putrescine <=> Spermidine. S-Adenosylmethioninamine + Putrescine <=> 5'-Methylthioadenosine + Spermidine (R01920, EC 2.5.1.16). Catalysed by spermidine synthase: SpdS (125027037).
  sn-Glycerol 3-phosphate <=> Glycerone phosphate. sn-Glycerol 3-phosphate + NAD+ <=> Glycerone phosphate + NADH + H+ (R00842, EC 1.1.1.8). Catalysed by glycerol-3-phosphate dehydrogenase (NAD+): Gpdh1 (125027111).
  sn-Glycerol 3-phosphate <=> Glycerone phosphate. sn-Glycerol 3-phosphate + FAD <=> Glycerone phosphate + FADH2 (R00848, EC 1.1.5.3). Catalysed by glycerol-3-phosphate dehydrogenase: Gpo1 (125025757).
  sn-Glycerol 3-phosphate <=> 1-Acyl-sn-glycerol 3-phosphate. sn-Glycerol 3-phosphate + Acyl-CoA <=> 1-Acyl-sn-glycerol 3-phosphate + CoA (R00851, EC 2.3.1.15). Catalysed by glycerol-3-phosphate O-acyltransferase 1/2: mino (125044775); glycerol-3-phosphate O-acyltransferase 3/4: Gpat4 (125038246), 125046429, 125046615, 125046722, 125046847.
  D-Ribulose 5-phosphate <=> D-Xylulose 5-phosphate (R01529, EC 5.1.3.1). Catalysed by ribulose-phosphate 3-epimerase: Rpe (125039787).
  4-Hydroxy-3-polyprenylbenzoate <=> 3,4-Dihydroxy-5-polyprenylbenzoate. 4-Hydroxy-3-polyprenylbenzoate + 2 Reduced [2Fe-2S] ferredoxin + Oxygen + 2 H+ <=> 3,4-Dihydroxy-5-polyprenylbenzoate + 2 Oxidized [2Fe-2S] ferredoxin + H2O (R08770, EC 1.14.15.45). Catalysed by 4-hydroxy-3-polyprenylbenzoate 5-hydroxylase / 2-methoxy-6-polyprenylphenol 4-hydroxylase: Coq6 (125033401).
  3,4-Dihydroxy-5-polyprenylbenzoate <=> 3-Methoxy-4-hydroxy-5-polyprenylbenzoate. 3,4-Dihydroxy-5-polyprenylbenzoate + S-Adenosyl-L-methionine <=> 3-Methoxy-4-hydroxy-5-polyprenylbenzoate + S-Adenosyl-L-homocysteine (R08771, EC 2.1.1.114). Catalysed by polyprenyldihydroxybenzoate methyltransferase / 3-demethylubiquinol 3-O-methyltransferase: 125028942.
  3-Methoxy-4-hydroxy-5-polyprenylbenzoate <=> 2-Polyprenyl-6-methoxyphenol. 3-Methoxy-4-hydroxy-5-polyprenylbenzoate <=> 2-Polyprenyl-6-methoxyphenol + CO2 (R08772, EC 4.1.1.130). Catalysed by 4-hydroxy-3-methoxy-5-polyprenylbenzoate decarboxylase: Coq4 (125037374).
  2-Polyprenyl-6-methoxyphenol <=> 2-Polyprenyl-6-methoxy-1,4-benzoquinone. 2-Polyprenyl-6-methoxyphenol + Oxygen <=> 2-Polyprenyl-6-methoxy-1,4-benzoquinone + H2O (R08773, EC 1.14.13.-). Catalysed by 4-hydroxy-3-polyprenylbenzoate 5-hydroxylase / 2-methoxy-6-polyprenylphenol 4-hydroxylase: Coq6.
  2-Polyprenyl-6-methoxy-1,4-benzoquinone <=> 2-Polyprenyl-3-methyl-6-methoxy-1,4-benzoquinone. 2-Polyprenyl-6-methoxy-1,4-benzoquinone + S-Adenosyl-L-methionine <=> 2-Polyprenyl-3-methyl-6-methoxy-1,4-benzoquinone + S-Adenosyl-L-homocysteine (R08774). Catalysed by 2-methoxy-6-polyprenyl-1,4-benzoquinol methylase: Coq5.
  2-Polyprenyl-3-methyl-6-methoxy-1,4-benzoquinone <=> 2-Polyprenyl-3-methyl-5-hydroxy-6-methoxy-1,4-benzoquinone. 2-Polyprenyl-3-methyl-6-methoxy-1,4-benzoquinone + Reduced acceptor + Oxygen <=> 2-Polyprenyl-3-methyl-5-hydroxy-6-methoxy-1,4-benzoquinone + Acceptor + H2O (R08775, EC 1.14.13.-). Catalysed by 3-demethoxyubiquinol 3-hydroxylase: Coq7.
  2-Polyprenyl-3-methyl-5-hydroxy-6-methoxy-1,4-benzoquinone <=> Ubiquinone. 2-Polyprenyl-3-methyl-5-hydroxy-6-methoxy-1,4-benzoquinone + S-Adenosyl-L-methionine <=> Ubiquinone + S-Adenosyl-L-homocysteine (R08781, EC 2.1.1.64). Catalysed by polyprenyldihydroxybenzoate methyltransferase / 3-demethylubiquinol 3-O-methyltransferase: 125028942.
  2-Polyprenyl-3-methyl-6-methoxy-1,4-benzoquinone <=> 2-Polyprenyl-3-methyl-5-hydroxy-6-methoxy-1,4-benzoquinone. 2-Polyprenyl-3-methyl-6-methoxy-1,4-benzoquinone + NADH + Oxygen <=> 2-Polyprenyl-3-methyl-5-hydroxy-6-methoxy-1,4-benzoquinone + NAD+ + H2O (R13408, EC 1.14.13.253). Catalysed by 3-demethoxyubiquinone 3-hydroxylase (NADH): Coq7.
  D-Fructose 6-phosphate <=> D-Fructose 1,6-bisphosphate. ATP + D-Fructose 6-phosphate <=> ADP + D-Fructose 1,6-bisphosphate (R00756, EC 2.7.1.11). Catalysed by 6-phosphofructokinase 1: Pfk (125035761).
  D-Fructose 1,6-bisphosphate <=> Glycerone phosphate + D-Glyceraldehyde 3-phosphate (R01068, EC 4.1.2.13). Catalysed by fructose-bisphosphate aldolase, class I: Ald1 (125037347).
  D-Glyceraldehyde 3-phosphate <=> Glycerone phosphate (R01015, EC 5.3.1.1). Catalysed by triosephosphate isomerase (TIM): 125027962, 125028105, 125028111, 125028118, 125028120, 125028121, 125028127, 125028197, 125028201, 125028233, 125028270, 125028271, 125028278, 125028279, 125028280, 125028299.
  D-Glyceraldehyde 3-phosphate <=> 3-Phospho-D-glyceroyl phosphate. D-Glyceraldehyde 3-phosphate + Orthophosphate + NAD+ <=> 3-Phospho-D-glyceroyl phosphate + NADH + H+ (R01061, EC 1.2.1.12). Catalysed by glyceraldehyde 3-phosphate dehydrogenase (phosphorylating): 125028224.
  D-Glyceraldehyde 3-phosphate + D-Fructose 6-phosphate <=> D-Erythrose 4-phosphate + D-Xylulose 5-phosphate. D-Fructose 6-phosphate + D-Glyceraldehyde 3-phosphate <=> D-Erythrose 4-phosphate + D-Xylulose 5-phosphate (R01067, EC 2.2.1.1). Catalysed by transketolase: 125046620.
  D-Glyceraldehyde 3-phosphate + Sedoheptulose 7-phosphate <=> D-Xylulose 5-phosphate + D-Ribose 5-phosphate. Sedoheptulose 7-phosphate + D-Glyceraldehyde 3-phosphate <=> D-Ribose 5-phosphate + D-Xylulose 5-phosphate (R01641, EC 2.2.1.1). Catalysed by transketolase: 125046620.
  D-Ribose 5-phosphate <=> 5-Phospho-alpha-D-ribose 1-diphosphate. ATP + D-Ribose 5-phosphate <=> AMP + 5-Phospho-alpha-D-ribose 1-diphosphate (R01049, EC 2.7.6.1). Catalysed by ribose-phosphate pyrophosphokinase: Prps (125028014).
  D-Ribose 5-phosphate <=> D-Ribulose 5-phosphate (R01056, EC 5.3.1.6). Catalysed by ribose 5-phosphate isomerase A: Rpi (125035096).
  D-Glyceraldehyde 3-phosphate + Sedoheptulose 7-phosphate <=> D-Erythrose 4-phosphate + D-Fructose 6-phosphate. Sedoheptulose 7-phosphate + D-Glyceraldehyde 3-phosphate <=> D-Erythrose 4-phosphate + D-Fructose 6-phosphate (R08575, EC 2.2.1.2). Catalysed by transaldolase: Taldo (125041457).
  D-Fructose 6-phosphate <=> D-Fructose 1,6-bisphosphate. D-Fructose 1,6-bisphosphate + H2O <=> D-Fructose 6-phosphate + Orthophosphate (R00762, EC 3.1.3.11). Catalysed by fructose-1,6-bisphosphatase I: fbp (125031133).
  L-2-Aminoadipate <=> 2-Oxoadipate. L-2-Aminoadipate + 2-Oxoglutarate <=> 2-Oxoadipate + L-Glutamate (R01939, EC 2.6.1.39). Catalysed by kynurenine/2-aminoadipate aminotransferase: 125044894, 125044941, 125044998, 125044999, 125045004, 125045013, 125045126.
  2-Oxoadipate <=> Glutaryl-CoA. 2-Oxoadipate + CoA + NAD+ <=> Glutaryl-CoA + CO2 + NADH + H+ (R01933, EC 1.2.1.-). Catalysed by dihydrolipoyl dehydrogenase: 125044362; 2-oxoglutarate dehydrogenase E2 component (dihydrolipoamide succinyltransferase): 125034707; 2-oxoadipate dehydrogenase E1 component: 125044782.
  Glutaryl-CoA <=> Crotonoyl-CoA. Glutaryl-CoA + Electron-transferring flavoprotein <=> Crotonoyl-CoA + Reduced electron-transferring flavoprotein + CO2 (R02488, EC 1.3.8.6). Catalysed by glutaryl-CoA dehydrogenase: 125028856.
  L-2-Aminoadipate 6-semialdehyde <=> N6-(L-1,3-Dicarboxypropyl)-L-lysine. N6-(L-1,3-Dicarboxypropyl)-L-lysine + NAD+ + H2O <=> L-Glutamate + L-2-Aminoadipate 6-semialdehyde + NADH + H+ (R02313, EC 1.5.1.9). Catalysed by alpha-aminoadipic semialdehyde synthase: LKRSDH (125042398).
  N6-(L-1,3-Dicarboxypropyl)-L-lysine <=> L-Lysine. N6-(L-1,3-Dicarboxypropyl)-L-lysine + NADP+ + H2O <=> L-Lysine + 2-Oxoglutarate + NADPH + H+ (R00716, EC 1.5.1.8). Catalysed by alpha-aminoadipic semialdehyde synthase: LKRSDH.
  L-2-Aminoadipate <=> L-2-Aminoadipate 6-semialdehyde. L-2-Aminoadipate 6-semialdehyde + NAD+ + H2O <=> L-2-Aminoadipate + NADH + H+ (R03102, EC 1.2.1.31). Catalysed by aldehyde dehydrogenase family 7 member A1: Aldh7A1.
  L-2-Aminoadipate <=> L-2-Aminoadipate 6-semialdehyde. L-2-Aminoadipate 6-semialdehyde + NADP+ + H2O <=> L-2-Aminoadipate + NADPH + H+ (R03103, EC 1.2.1.31). Catalysed by aldehyde dehydrogenase family 7 member A1: Aldh7A1.
  Cephalosporin C <=> (7R)-7-(5-Carboxy-5-oxopentanoyl)aminocephalosporinate. Cephalosporin C + H2O + Oxygen <=> (7R)-7-(5-Carboxy-5-oxopentanoyl)aminocephalosporinate + Ammonia + Hydrogen peroxide (R07400, EC 1.4.3.3). Catalysed by D-amino-acid oxidase: 125041240.
  S-Adenosyl-L-methionine <=> S-Adenosylmethioninamine. S-Adenosyl-L-methionine + H+ <=> S-Adenosylmethioninamine + CO2 (R00178, EC 4.1.1.50). Catalysed by S-adenosylmethionine decarboxylase: SamDC (125038884).
  L-Arginine <=> Urea + L-Ornithine. L-Arginine + H2O <=> L-Ornithine + Urea (R00551, EC 3.5.3.1). Catalysed by arginase: 125032341.
  L-Arginine <=> L-Citrulline. 2 L-Arginine + 4 Oxygen + 3 NADPH + 3 H+ <=> 2 Nitric oxide + 2 L-Citrulline + 3 NADP+ + 4 H2O (R00557, EC 1.14.13.39). Catalysed by nitric-oxide synthase, brain: Nos (125024535), 125035227.
  Propanoyl-CoA <=> (S)-Methylmalonyl-CoA. ATP + Propanoyl-CoA + HCO3- <=> ADP + Orthophosphate + (S)-Methylmalonyl-CoA (R01859, EC 6.4.1.3). Catalysed by propionyl-CoA carboxylase alpha subunit: Mccc1 (125044180); propionyl-CoA carboxylase beta subunit: 125041088.
  Isocitrate <=> 2-Oxoglutarate. Isocitrate + NAD+ <=> 2-Oxoglutarate + CO2 + NADH + H+ (R00709, EC 1.1.1.41). Catalysed by isocitrate dehydrogenase (NAD+): Idh3a (125033555), Idh3g (125035786), Idh3b (125045893).
  Isocitrate <=> Oxalosuccinate. Isocitrate + NADP+ <=> Oxalosuccinate + NADPH + H+ (R01899, EC 1.1.1.42). Catalysed by isocitrate dehydrogenase: Idh (125034236), 125042110.
  Oxalosuccinate <=> 2-Oxoglutarate. Oxalosuccinate <=> 2-Oxoglutarate + CO2 (R00268, EC 1.1.1.42). Catalysed by isocitrate dehydrogenase: Idh, 125042110.
  (S)-Malate <=> Fumarate. (S)-Malate <=> Fumarate + H2O (R01082, EC 4.2.1.2). Catalysed by fumarate hydratase, class II: 125043480.
  D-Glucose 1-phosphate <=> alpha-D-Glucose 6-phosphate (R00959, EC 5.4.2.2). Catalysed by phosphoglucomutase: Pgm1 (125034498); phosphoglucomutase / phosphopentomutase: 125029569, 125029676.
  alpha-D-Glucose 6-phosphate <=> beta-D-Glucose 6-phosphate (R02739, EC 5.1.3.15, 5.3.1.9). Catalysed by glucose-6-phosphate 1-epimerase: 125030935; glucose-6-phosphate isomerase: Pgi (125037818).
  beta-D-Glucose 6-phosphate <=> D-Glucono-1,5-lactone 6-phosphate. beta-D-Glucose 6-phosphate + NADP+ <=> D-Glucono-1,5-lactone 6-phosphate + NADPH + H+ (R02736, EC 1.1.1.363, 1.1.1.49). Catalysed by glucose-6-phosphate 1-dehydrogenase: 125039908.
  D-Glucono-1,5-lactone 6-phosphate <=> 6-Phospho-D-gluconate. D-Glucono-1,5-lactone 6-phosphate + H2O <=> 6-Phospho-D-gluconate (R02035, EC 3.1.1.31). Catalysed by 6-phosphogluconolactonase: 125039891.
  6-Phospho-D-gluconate <=> D-Ribulose 5-phosphate. 6-Phospho-D-gluconate + NADP+ <=> D-Ribulose 5-phosphate + CO2 + NADPH + H+ (R01528, EC 1.1.1.44). Catalysed by 6-phosphogluconate dehydrogenase: Pgd (125046774).
  6-Phospho-D-gluconate <=> D-Ribulose 5-phosphate. 6-Phospho-D-gluconate + NAD+ <=> D-Ribulose 5-phosphate + CO2 + NADH + H+ (R10221, EC 1.1.1.343). Catalysed by 6-phosphogluconate dehydrogenase: Pgd.
  beta-D-Glucose 6-phosphate <=> D-Glucono-1,5-lactone 6-phosphate. beta-D-Glucose 6-phosphate + NAD+ <=> D-Glucono-1,5-lactone 6-phosphate + NADH + H+ (R10907, EC 1.1.1.363). Catalysed by glucose-6-phosphate 1-dehydrogenase: 125039908.
  alpha-D-Glucose 6-phosphate <=> beta-D-Fructose 6-phosphate (R02740, EC 5.3.1.9). Catalysed by glucose-6-phosphate isomerase: Pgi.
  alpha-D-Glucose 6-phosphate <=> D-Fructose 6-phosphate (R13199, EC 5.3.1.9). Catalysed by glucose-6-phosphate isomerase: Pgi.
  D-Glucose 1-phosphate <=> D-Glucose 6-phosphate (R08639, EC 5.4.2.2). Catalysed by phosphoglucomutase: Pgm1.
  D-Glucose 6-phosphate <=> D-Glucose. ATP + D-Glucose <=> ADP + D-Glucose 6-phosphate (R00299, EC 2.7.1.1). Catalysed by hexokinase: Hex-A (125027999).
  D-Glucono-1,5-lactone <=> D-Gluconic acid. D-Glucono-1,5-lactone + H2O <=> D-Gluconic acid (R01519, EC 3.1.1.17). Catalysed by gluconolactonase: 125037079, 125037113, 125037144, 125047265.
  D-Glucose 6-phosphate <=> D-Glucose. D-Glucose 6-phosphate + H2O <=> D-Glucose + Orthophosphate (R00303, EC 3.1.3.9). Catalysed by glucose-6-phosphatase: 125029130, 125031698.
  D-Glucose 6-phosphate <=> D-Fructose 6-phosphate (R00771, EC 5.3.1.9). Catalysed by glucose-6-phosphate isomerase: Pgi.
  1D-myo-Inositol 3-phosphate <=> myo-Inositol. 1D-myo-Inositol 3-phosphate + H2O <=> myo-Inositol + Orthophosphate (R01187, EC 3.1.3.25). Catalysed by myo-inositol-1(or 4)-monophosphatase: 125037124.
  Starch <=> D-Glucose 1-phosphate. Starch + Orthophosphate <=> Amylose + D-Glucose 1-phosphate (R02111, EC 2.4.1.1). Catalysed by glycogen phosphorylase: 125029446; glycogen debranching enzyme: 125027076.
  Starch <=> Maltose + Dextrin. Starch <=> Dextrin + Maltose (R02112, EC 3.2.1.1). Catalysed by alpha-amylase: 125035911, 125036105, 125036615, 125036739, 125037473, 125037493.
  Maltodextrin <=> Maltose. Maltodextrin + H2O <=> Maltose (R11262, EC 3.2.1.1). Catalysed by alpha-amylase: 125035911, 125036105, 125036615, 125036739, 125037473, 125037493.
  alpha,alpha-Trehalose <=> D-Glucose. alpha,alpha-Trehalose + H2O <=> 2 D-Glucose (R00010, EC 3.2.1.28). Catalysed by alpha,alpha-trehalase: 125034566.
  Succinate <=> Succinyl-CoA. GTP + Succinate + CoA <=> GDP + Orthophosphate + Succinyl-CoA (R00432, EC 6.2.1.4). Catalysed by succinyl-CoA synthetase alpha subunit: Scsalpha1 (125037431); succinyl-CoA synthetase beta subunit: ScsbetaG (125039914), ScsbetaA (125043250).
  Succinate <=> Succinyl-CoA. ITP + Succinate + CoA <=> IDP + Orthophosphate + Succinyl-CoA (R00727, EC 6.2.1.4). Catalysed by succinyl-CoA synthetase alpha subunit: Scsalpha1; succinyl-CoA synthetase beta subunit: ScsbetaG, ScsbetaA.
  Succinate <=> Fumarate. Quinone + Succinate <=> Hydroquinone + Fumarate (R02164, EC 1.3.5.1). Catalysed by succinate dehydrogenase (ubiquinone) flavoprotein subunit: SdhA (125032953); succinate dehydrogenase (ubiquinone) iron-sulfur subunit: SdhB (125031734); succinate dehydrogenase (ubiquinone) cytochrome b560 subunit: 125040012; succinate dehydrogenase (ubiquinone) membrane anchor subunit: SdhD (125032399).
  L-Threonine <=> Glycine. L-Threonine <=> Glycine + Acetaldehyde (R00751, EC 4.1.2.48). Catalysed by threonine aldolase: 125024911, 125025770, 125041832, 125042144.
  L-Threonine <=> 2-Oxobutanoate. L-Threonine <=> 2-Oxobutanoate + Ammonia (R00996, EC 4.3.1.19). Catalysed by L-serine/L-threonine ammonia-lyase: 125034689.
  Fe-coproporphyrin III <=> Coproporphyrin III. Fe-coproporphyrin III + 2 H+ <=> Coproporphyrin III + Fe2+ (R11329, EC 4.99.1.9). Catalysed by protoporphyrin/coproporphyrin ferrochelatase: FeCH.
  Aminofructose 6-phosphate <=> Iminoerythrose 4-phosphate. Aminofructose 6-phosphate + D-Ribose 5-phosphate <=> Iminoerythrose 4-phosphate + Sedoheptulose 7-phosphate (R06590, EC 2.2.1.1). Catalysed by transketolase: 125046620.
  AMP <=> ADP. ADP + H2O <=> AMP + Orthophosphate (R00122, EC 3.6.1.5). Catalysed by apyrase: 125025655.
  AMP <=> ADP. ATP + AMP <=> 2 ADP (R00127, EC 2.7.4.3). Catalysed by adenylate kinase: Ak1 (125034946), Ak2 (125047037); adenylate kinase: Ak6 (125030544).
  AMP <=> IMP. AMP + H2O <=> IMP + Ammonia (R00181, EC 3.5.4.6). Catalysed by AMP deaminase: 125041935.
  IMP <=> 1-(5'-Phosphoribosyl)-5-formamido-4-imidazolecarboxamide. IMP + H2O <=> 1-(5'-Phosphoribosyl)-5-formamido-4-imidazolecarboxamide (R01127, EC 3.5.4.10). Catalysed by phosphoribosylaminoimidazolecarboxamide formyltransferase / IMP cyclohydrolase: 125036866.
  IMP <=> Xanthosine 5'-phosphate. IMP + NAD+ + H2O <=> Xanthosine 5'-phosphate + NADH + H+ (R01130, EC 1.1.1.205). Catalysed by IMP dehydrogenase: ras (125040544).
  Xanthosine 5'-phosphate <=> Xanthine. Xanthosine 5'-phosphate + Diphosphate <=> Xanthine + 5-Phospho-alpha-D-ribose 1-diphosphate (R02142, EC 2.4.2.8). Catalysed by hypoxanthine phosphoribosyltransferase: 125032863.
  Xanthosine 5'-phosphate <=> Xanthosine. Xanthosine 5'-phosphate + H2O <=> Xanthosine + Orthophosphate (R02719, EC 3.1.3.5). Catalysed by 5'-nucleotidase: Nt5b (125027914), 125044613.
  Xanthosine <=> Xanthine. Xanthosine + Orthophosphate <=> Xanthine + alpha-D-Ribose 1-phosphate (R02297, EC 2.4.2.1). Catalysed by purine-nucleoside phosphorylase: 125033950.
  AMP <=> ADP. Nucleoside triphosphate + AMP <=> NDP + ADP (R00333, EC 2.7.4.10). Catalysed by nucleoside-triphosphate--adenylate kinase: Ak3 (125048186).
  L-Asparagine <=> L-Aspartate. L-Asparagine + H2O <=> L-Aspartate + Ammonia (R00485, EC 3.5.1.1). Catalysed by L-asparaginase / beta-aspartyl-peptidase: 125032698.
  Sulfate <=> Adenylyl sulfate. ATP + Sulfate <=> Diphosphate + Adenylyl sulfate (R00529, EC 2.7.7.4). Catalysed by 3'-phosphoadenosine 5'-phosphosulfate synthase: 125035447, 125038422.
  N-Acetylornithine <=> L-Ornithine. N-Acetylornithine + H2O <=> Acetate + L-Ornithine (R00669, EC 3.5.1.14). Catalysed by aminoacylase: 125044986, 125044988.
  (S)-Lactate <=> Pyruvate. (S)-Lactate + NAD+ <=> Pyruvate + NADH + H+ (R00703, EC 1.1.1.27). Catalysed by L-lactate dehydrogenase: 125043527.
  Ethanol <=> Acetaldehyde. Ethanol + NADP+ <=> Acetaldehyde + NADPH + H+ (R00746, EC 1.1.1.2). Catalysed by alcohol dehydrogenase (NADP+): 125032761, 125034013, 125034014, 125034542, 125034748.
  Ethanol <=> Acetaldehyde. Ethanol + NAD+ <=> Acetaldehyde + NADH + H+ (R00754, EC 1.1.1.1). Catalysed by S-(hydroxymethyl)glutathione dehydrogenase / alcohol dehydrogenase: 125037478, 125037480.
  5-Phosphoribosylamine <=> 5-Phospho-alpha-D-ribose 1-diphosphate. 5-Phosphoribosylamine + Diphosphate + L-Glutamate <=> L-Glutamine + 5-Phospho-alpha-D-ribose 1-diphosphate + H2O (R01072, EC 2.4.2.14). Catalysed by amidophosphoribosyltransferase: 125031797.
  L-Leucine <=> 4-Methyl-2-oxopentanoate. L-Leucine + 2-Oxoglutarate <=> 4-Methyl-2-oxopentanoate + L-Glutamate (R01090, EC 2.6.1.42). Catalysed by branched-chain amino acid aminotransferase: Bcat.
  Butanoyl-CoA <=> Crotonoyl-CoA. Butanoyl-CoA + FAD <=> FADH2 + Crotonoyl-CoA (R01175, EC 1.3.3.6, 1.3.8.1, 1.3.8.7). Catalysed by acyl-CoA oxidase: 125025385, 125025497, 125039773, 125040653, 125047784; butyryl-CoA dehydrogenase: Arc42 (125038733); acyl-CoA dehydrogenase: Mcad (125040766); short-chain 2-methylacyl-CoA dehydrogenase: 125037738.
  L-Asparagine <=> 3-Cyano-L-alanine. L-Asparagine <=> 3-Cyano-L-alanine + H2O (R01267, EC 3.5.5.4, 4.2.1.65). Catalysed by beta-cyano-L-alanine hydratase/nitrilase: 125042571.
  alpha-D-Glucose <=> beta-D-Glucose (R01602, EC 5.1.3.3). Catalysed by aldose 1-epimerase: 125046072.
  beta-D-Glucose <=> beta-D-Glucose 6-phosphate. ATP + beta-D-Glucose <=> ADP + beta-D-Glucose 6-phosphate (R01600, EC 2.7.1.1). Catalysed by hexokinase: Hex-A.
  beta-D-Glucose <=> beta-D-Glucose 6-phosphate. beta-D-Glucose + ADP <=> beta-D-Glucose 6-phosphate + AMP (R09086, EC 2.7.1.147). Catalysed by ADP-dependent glucokinase: 125036531.
  alpha-D-Glucose <=> alpha-D-Glucose 6-phosphate. ATP + alpha-D-Glucose <=> ADP + alpha-D-Glucose 6-phosphate (R01786, EC 2.7.1.1). Catalysed by hexokinase: Hex-A.
  (S)-3-Hydroxybutanoyl-CoA <=> Acetoacetyl-CoA. (S)-3-Hydroxybutanoyl-CoA + NAD+ <=> Acetoacetyl-CoA + NADH + H+ (R01975, EC 1.1.1.35). Catalysed by 3-hydroxyacyl-CoA dehydrogenase: 125032940.
  2-Hexaprenyl-3-methyl-5-hydroxy-6-methoxy-1,4-benzoquinone <=> Ubiquinone-6. 2-Hexaprenyl-3-methyl-5-hydroxy-6-methoxy-1,4-benzoquinone + S-Adenosyl-L-methionine <=> Ubiquinone-6 + S-Adenosyl-L-homocysteine (R02175, EC 2.1.1.64). Catalysed by polyprenyldihydroxybenzoate methyltransferase / 3-demethylubiquinol 3-O-methyltransferase: 125028942.
  Bilirubin <=> Bilirubin beta-diglucuronide. 2 UDP-glucuronate + Bilirubin <=> 2 UDP + Bilirubin beta-diglucuronide (R02389, EC 2.4.1.17). Catalysed by glucuronosyltransferase: 125025905, 125025914, 125029824, 125031848, 125040736, 125040775, 125040776, 125040844, 125040916.
  Bilirubin beta-diglucuronide <=> D-Urobilinogen. Bilirubin beta-diglucuronide + 2 H2O + 3 Reduced acceptor <=> D-Urobilinogen + 2 D-Glucuronate + 3 Acceptor (R04979, EC 3.2.1.31). Catalysed by beta-glucuronidase: 125027527, 125027730.
  Long-chain acyl-CoA <=> Long-chain fatty acid. Long-chain acyl-CoA + H2O <=> Long-chain fatty acid + CoA (R09450, EC 3.1.2.2). Catalysed by acyl-coenzyme A thioesterase 1/2/4: 125033018, 125041175.
  Long-chain acyl-CoA <=> Long-chain alcohol. Long-chain acyl-CoA + 2 NADPH + 2 H+ <=> Long-chain alcohol + 2 NADP+ + CoA (R10104, EC 1.2.1.84). Catalysed by alcohol-forming fatty acyl-CoA reductase: 125030460, 125031561.
  (S)-3-Hydroxybutanoyl-CoA <=> Crotonoyl-CoA. (S)-3-Hydroxybutanoyl-CoA <=> Crotonoyl-CoA + H2O (R03026, EC 4.2.1.17). Catalysed by enoyl-CoA hydratase: Echs1 (125046204); enoyl-CoA hydratase / long-chain 3-hydroxyacyl-CoA dehydrogenase: Mtpalpha (125039425).
  (S)-2-Methylbutanoyl-CoA <=> 2-Methylbut-2-enoyl-CoA. (S)-2-Methylbutanoyl-CoA + Acceptor <=> 2-Methylbut-2-enoyl-CoA + Reduced acceptor (R03172, EC 1.3.8.1, 1.3.8.5, 1.3.8.7). Catalysed by butyryl-CoA dehydrogenase: Arc42; acyl-CoA dehydrogenase: Mcad; short-chain 2-methylacyl-CoA dehydrogenase: 125037738.
  Links (S)-2-Methylbutanoyl-CoA and CoA. (S)-2-Methylbutanoyl-CoA + Enzyme N6-(dihydrolipoyl)lysine <=> CoA + [Dihydrolipoyllysine-residue (2-methylpropanoyl)transferase] S-(2-methylbutanoyl)dihydrolipoyllysine (R03174, EC 2.3.1.168). Catalysed by 2-oxoisovalerate dehydrogenase E2 component (dihydrolipoyl transacylase): Dbct (125031042).
  5-Phosphoribosylamine <=> 5'-Phosphoribosylglycinamide. ATP + 5-Phosphoribosylamine + Glycine <=> ADP + Orthophosphate + 5'-Phosphoribosylglycinamide (R04144, EC 6.3.4.13). Catalysed by phosphoribosylamine--glycine ligase / phosphoribosylglycinamide formyltransferase / phosphoribosylformylglycinamidine cyclo-ligase: Gart (125035301).
  5'-Phosphoribosylglycinamide <=> 5'-Phosphoribosyl-N-formylglycinamide. 10-Formyltetrahydrofolate + 5'-Phosphoribosylglycinamide <=> Tetrahydrofolate + 5'-Phosphoribosyl-N-formylglycinamide (R04325, EC 2.1.2.2). Catalysed by phosphoribosylamine--glycine ligase / phosphoribosylglycinamide formyltransferase / phosphoribosylformylglycinamidine cyclo-ligase: Gart.
  5'-Phosphoribosyl-N-formylglycinamide <=> 2-(Formamido)-N1-(5'-phosphoribosyl)acetamidine. ATP + 5'-Phosphoribosyl-N-formylglycinamide + L-Glutamine + H2O <=> ADP + Orthophosphate + 2-(Formamido)-N1-(5'-phosphoribosyl)acetamidine + L-Glutamate (R04463, EC 6.3.5.3). Catalysed by phosphoribosylformylglycinamidine synthase: Pfas (125029583).
  2-(Formamido)-N1-(5'-phosphoribosyl)acetamidine <=> Aminoimidazole ribotide. ATP + 2-(Formamido)-N1-(5'-phosphoribosyl)acetamidine <=> ADP + Orthophosphate + Aminoimidazole ribotide (R04208, EC 6.3.3.1). Catalysed by phosphoribosylamine--glycine ligase / phosphoribosylglycinamide formyltransferase / phosphoribosylformylglycinamidine cyclo-ligase: Gart.
  1-(5-Phospho-D-ribosyl)-5-amino-4-imidazolecarboxylate <=> Aminoimidazole ribotide. 1-(5-Phospho-D-ribosyl)-5-amino-4-imidazolecarboxylate <=> Aminoimidazole ribotide + CO2 (R04209, EC 4.1.1.21). Catalysed by phosphoribosylaminoimidazole carboxylase / phosphoribosylaminoimidazole-succinocarboxamide synthase: Paics (125031798).
  1-(5-Phospho-D-ribosyl)-5-amino-4-imidazolecarboxylate <=> 1-(5'-Phosphoribosyl)-5-amino-4-(N-succinocarboxamide)-imidazole. ATP + 1-(5-Phospho-D-ribosyl)-5-amino-4-imidazolecarboxylate + L-Aspartate <=> ADP + Orthophosphate + 1-(5'-Phosphoribosyl)-5-amino-4-(N-succinocarboxamide)-imidazole (R04591, EC 6.3.2.6). Catalysed by phosphoribosylaminoimidazole carboxylase / phosphoribosylaminoimidazole-succinocarboxamide synthase: Paics.
  1-(5'-Phosphoribosyl)-5-amino-4-(N-succinocarboxamide)-imidazole <=> 1-(5'-Phosphoribosyl)-5-amino-4-imidazolecarboxamide. 1-(5'-Phosphoribosyl)-5-amino-4-(N-succinocarboxamide)-imidazole <=> Fumarate + 1-(5'-Phosphoribosyl)-5-amino-4-imidazolecarboxamide (R04559, EC 4.3.2.2). Catalysed by adenylosuccinate lyase: Adsl (125028533).
  1-(5'-Phosphoribosyl)-5-amino-4-imidazolecarboxamide <=> 1-(5'-Phosphoribosyl)-5-formamido-4-imidazolecarboxamide. 10-Formyltetrahydrofolate + 1-(5'-Phosphoribosyl)-5-amino-4-imidazolecarboxamide <=> Tetrahydrofolate + 1-(5'-Phosphoribosyl)-5-formamido-4-imidazolecarboxamide (R04560, EC 2.1.2.3). Catalysed by phosphoribosylaminoimidazolecarboxamide formyltransferase / IMP cyclohydrolase: 125036866.
  (2S,3S)-3-Hydroxy-2-methylbutanoyl-CoA <=> 2-Methylacetoacetyl-CoA. (2S,3S)-3-Hydroxy-2-methylbutanoyl-CoA + NAD+ <=> 2-Methylacetoacetyl-CoA + NADH + H+ (R04203, EC 1.1.1.178, 1.1.1.35). Catalysed by 3-hydroxyacyl-CoA dehydrogenase: 125032940; 3-hydroxyacyl-CoA dehydrogenase / 3-hydroxy-2-methylbutyryl-CoA dehydrogenase: scu (125039767).
  (2S,3S)-3-Hydroxy-2-methylbutanoyl-CoA <=> 2-Methylbut-2-enoyl-CoA. (2S,3S)-3-Hydroxy-2-methylbutanoyl-CoA <=> 2-Methylbut-2-enoyl-CoA + H2O (R04204, EC 4.2.1.17). Catalysed by enoyl-CoA hydratase: Echs1; enoyl-CoA hydratase / long-chain 3-hydroxyacyl-CoA dehydrogenase: Mtpalpha.
  Chlorophyllide <=> Chlorophyll a. Chlorophyll a + H2O <=> Chlorophyllide + Phytol (R05618, EC 3.1.1.14). Catalysed by chlorophyllase: 125036948, 125046224.
  Chlorophyllide b <=> Chlorophyll b. Chlorophyll b + H2O <=> Chlorophyllide b + Phytol (R09068, EC 3.1.1.14). Catalysed by chlorophyllase: 125036948, 125046224.
  Lathosterol <=> 7-Dehydrocholesterol. Lathosterol + 2 Ferrocytochrome b5 + Oxygen + 2 H+ <=> 7-Dehydrocholesterol + 2 Ferricytochrome b5 + 2 H2O (R07215, EC 1.14.19.20). Catalysed by Delta7-sterol 5-desaturase: 125025776.
  1,7-Dimethylxanthine <=> 1,7-Dimethyluric acid. 1,7-Dimethylxanthine + Oxygen + H2O <=> 1,7-Dimethyluric acid + Hydrogen peroxide (R07977, EC 1.17.3.2). Catalysed by xanthine dehydrogenase/oxidase: 125030592, 125030783, 125042430, 125042725, 125045715, 125045892, 125045928, 125046051, 125047242.
  alpha-D-Glucose <=> alpha-D-Glucose 6-phosphate. alpha-D-Glucose + ADP <=> alpha-D-Glucose 6-phosphate + AMP (R09085, EC 2.7.1.147). Catalysed by ADP-dependent glucokinase: 125036531.
  Very-long-chain (3R)-3-hydroxyacyl-CoA <=> Very-long-chain 3-oxoacyl-CoA. Very-long-chain (3R)-3-hydroxyacyl-CoA + NADP+ <=> Very-long-chain 3-oxoacyl-CoA + NADPH + H+ (R10826, EC 1.1.1.330). Catalysed by 17beta-estradiol 17-dehydrogenase / very-long-chain 3-oxoacyl-CoA reductase: spidey (125036143).
  Very-long-chain (3R)-3-hydroxyacyl-CoA <=> Very-long-chain trans-2,3-dehydroacyl-CoA. Very-long-chain (3R)-3-hydroxyacyl-CoA <=> Very-long-chain trans-2,3-dehydroacyl-CoA + H2O (R10827, EC 4.2.1.134). Catalysed by very-long-chain (3R)-3-hydroxyacyl-CoA dehydratase: Hacd2 (125039613), Hacd1 (125043606).
  Very-long-chain trans-2,3-dehydroacyl-CoA <=> Very-long-chain acyl-CoA. Very-long-chain acyl-CoA + NADP+ <=> Very-long-chain trans-2,3-dehydroacyl-CoA + NADPH + H+ (R10828, EC 1.3.1.93). Catalysed by very-long-chain enoyl-CoA reductase: Sc2 (125025654).
  UDP-glucose <=> D-Glucose 1-phosphate. UDP-glucose + H2O <=> UMP + D-Glucose 1-phosphate (R00287, EC 3.6.1.9). Catalysed by ectonucleotide pyrophosphatase/phosphodiesterase family member 1/3: 125026369, 125033296, 125038178, 125040712.
  UDP-glucose <=> D-Glucose 1-phosphate. UTP + D-Glucose 1-phosphate <=> Diphosphate + UDP-glucose (R00289, EC 2.7.7.9). Catalysed by UTP--glucose-1-phosphate uridylyltransferase: 125027895, 125035160.
  UDP-glucose <=> Amylose. UDP-glucose + Amylose <=> UDP + Amylose (R00292, EC 2.4.1.11). Catalysed by glycogen synthase: GlyS (125039189); glycogenin: Gyg (125041156).
  D-Fructose <=> D-Fructose 6-phosphate. ATP + D-Fructose <=> ADP + D-Fructose 6-phosphate (R00760, EC 2.7.1.1). Catalysed by hexokinase: Hex-A.
  Sucrose <=> D-Fructose. Sucrose + H2O <=> D-Fructose + D-Glucose (R00801, EC 3.2.1.20). Catalysed by alpha-glucosidase: 125027368, 125030483, 125034749, 125047082, 125047181, 125047187; maltase-glucoamylase: 125036959; lysosomal alpha-glucosidase: 125033514, 125035872.
  UDP-glucose <=> alpha,alpha'-Trehalose 6-phosphate. UDP-glucose + alpha-D-Glucose 6-phosphate <=> UDP + alpha,alpha'-Trehalose 6-phosphate (R02737, EC 2.4.1.15). Catalysed by trehalose 6-phosphate synthase/phosphatase: 125030683, 125030684.
  alpha,alpha'-Trehalose 6-phosphate <=> alpha,alpha-Trehalose. alpha,alpha'-Trehalose 6-phosphate + H2O <=> alpha,alpha-Trehalose + Orthophosphate (R02778, EC 3.1.3.12). Catalysed by trehalose 6-phosphate synthase/phosphatase: 125030683, 125030684.
  (S)-3-Methyl-2-oxopentanoic acid + Enzyme N6-(lipoyl)lysine <=> [Dihydrolipoyllysine-residue (2-methylpropanoyl)transferase] S-(2-methylbutanoyl)dihydrolipoyllysine + CO2 (R04225, EC 1.2.4.4). Catalysed by 2-oxoisovalerate dehydrogenase E1 component subunit alpha: BckdhA (125043889); 2-oxoisovalerate dehydrogenase E1 component subunit beta: BckdhB (125047017).
  Episterol + 2 Ferrocytochrome b5 + Oxygen + 2 H+ <=> 5,7,24(28)-Ergostatrienol + 2 Ferricytochrome b5 + 2 H2O (R07505). Catalysed by Delta7-sterol 5-desaturase: 125025776.
  Enzyme N6-(dihydrolipoyl)lysine + NAD+ <=> Enzyme N6-(lipoyl)lysine + NADH + H+ (R07618, EC 1.8.1.4). Catalysed by dihydrolipoyl dehydrogenase: 125044362.

Other genes on the map:
  125038199: pyruvate dehydrogenase protein X component-like isoform X1 [K13997]
  125037483: inositol monophosphatase 3-like isoform X1 [K15759; EC 3.1.3.7]

Modules complete in this genome:
  C10-C20 isoprenoid biosynthesis, non-plant eukaryotes (M00367)
  C5 isoprenoid biosynthesis, mevalonate pathway (M00095)
  Heme biosynthesis, animals and fungi, glycine => heme (M00868)
